AGORA2 Cutibacterium acnes PRP 38: NAD metabolism
Organism: Cutibacterium acnes PRP 38
16 reactions and 22 genes.

- ATP + NAD+ => ADP + H+ + NADP+ in the cytosol. NAD Kinase (EC 2.7.1.23), encoded by TICEST70_RS01305 or WP_002524167.1.
- dTTP + NAD+ => dTDP + H+ + NADP+ in the cytosol. NAD kinase (dTTP) (EC 2.7.1.23), encoded by TICEST70_RS01305 or WP_002524167.1.
- H2O + NADP+ => NAD+ + phosphate in the cytosol. NADP phosphatase (EC 3.1.3.-, 3.1.3.1, 3.1.3.2), encoded by WP_032496928.1.
- ATP + H+ + NMN => NAD+ + Diphosphate in the cytosol. nicotinamide-nucleotide adenylyltransferase (EC 2.7.7.1, 2.7.7.18), encoded by (WP_002523570.1 or TICEST70_RS10525) or TICEST70_RS03730.
- ADP + H+ + NMN => ATP + N-Ribosylnicotinamide in the cytosol. NMN phosphatase (EC 3.1.3.2), encoded by TICEST70_RS00900.
- phosphate + N-Ribosylnicotinamide <=> H+ + Nicotinamide + alpha-D-Ribose 1-phosphate in the cytosol. Purine-Nucleoside Phosphorylase (EC 2.4.2.-, 2.4.2.1), encoded by TICEST70_RS10405 or WP_032503948.1.
- H2O + Nicotinamide => Nicotinate + Ammonium in the cytosol. nicotinamidase (EC 3.5.1.19), encoded by WP_002515543.1 or TICEST70_RS03105.
- H+ + Nicotinate + 5-Phospho-alpha-D-ribose 1-diphosphate => Nicotinate D-ribonucleotide + Diphosphate in the cytosol. NAPRTase (EC 2.4.2.11), encoded by WP_002523583.1 or TICEST70_RS10595.
- ATP + H+ + Nicotinate D-ribonucleotide => Deamino-NAD+ + Diphosphate in the cytosol. Nicotinate-Nucleotide Adenylyltransferase (EC 2.7.7.1, 2.7.7.18), encoded by 1136877.3.1583_4.peg.
- ATP + Deamino-NAD+ + Ammonium => AMP + H+ + NAD+ + Diphosphate in the cytosol. NAD synthase (nh3) (EC 6.3.1.5, 6.3.5.1), encoded by 1136877.3.614.peg.
- ATP + Deamino-NAD+ + L-glutamine + H2O => AMP + L-glutamate + H+ + NAD+ + Diphosphate in the cytosol. NAD Synthase (Glutamine-Hydrolysing) (EC 6.3.5.1), encoded by TICEST70_RS07955.
- 5,6-Dimethylbenzimidazole + Nicotinate D-ribonucleotide => N1-(5-Phospho-alpha-D-ribosyl)-5,6-dimethylbenzimidazole + H+ + Nicotinate in the cytosol. Nicotinate-nucleotide dimethylbenzimidazole phosphoribosyltransferase (EC 2.4.2.21), encoded by TICEST70_RS03290 or WP_002523091.1 or TICEST70_RS05550.
- H+ + Nicotinate + alpha-D-Ribose 1-phosphate <=> Nicotinate D-ribonucleoside + phosphate in the cytosol. nucleotide phosphatase (EC 2.4.2.1), encoded by TICEST70_RS10405 or WP_032503948.1.
- H2O + NMN <=> Ammonium + Nicotinate D-ribonucleotide in the cytosol. Nicotinamide-D-Ribonucleotide Amidohydrolase (EC 3.5.1.42), encoded by WP_002523245.1.
- NAD+ + NADPH <=> NADH + NADP+ in the cytosol. NAD(P) transhydrogenase (B-specific) (EC 1.6.1.1), encoded by TICEST70_RS04690 or TICEST70_RS04685.
- 2 H+ [extracellular space] + NADH [cytosol] + NADP+ [cytosol] => 2 H+ [cytosol] + NAD+ [cytosol] + NADPH [cytosol]. NAD(P) transhydrogenase (EC 1.6.1.1), encoded by TICEST70_RS04690 and TICEST70_RS04685.

Genes: TICEST70_RS01305, WP_002524167.1, WP_032496928.1, 1136877.3.614.peg, TICEST70_RS07955, WP_002523583.1, TICEST70_RS10595, WP_002523570.1, TICEST70_RS10525, TICEST70_RS03730, TICEST70_RS00900, WP_002515543.1, TICEST70_RS03105, 1136877.3.1583_4.peg, TICEST70_RS03290, WP_002523091.1, TICEST70_RS05550, TICEST70_RS10405, WP_032503948.1, TICEST70_RS04690, TICEST70_RS04685, WP_002523245.1